One subsystem of The Consensus Genome-Scale Metabolic Model of Yeast (hongzhonglu/digital_cell_course), a genome-scale metabolic model of Saccharomyces cerevisiae S288C: 11 reactions and 7 genes.

reaction | equation | compartment | EC | gene rule | PMID
thiamin diphosphatase | 2 H2O + TDP → H+ + 2 phosphate + thiamine | extracellular | 3.1.3.2 | PHO3 | -
thiamin phosphatase | H2O + TMP → phosphate + thiamine | extracellular | 3.1.3.2 | PHO3 | -
4-amino-5-hydroxymethyl-2-methylpyrimidine synthetase | 5'-phosphoribosyl-5-aminoimidazole → 4-amino-5-hydroxymethyl-2-methylpyrimidine + glycolaldehyde + H+ + phosphate | cytoplasm | - | THI5 | -
hydroxymethylpyrimidine kinase (ATP) | 4-amino-5-hydroxymethyl-2-methylpyrimidine + ATP → 4-amino-2-methyl-5-phosphomethylpyrimidine + ADP + H+ | cytoplasm | 2.7.1.49, 2.7.4.7 | THI20 or THI21 or THI22 | -
phosphomethylpyrimidine kinase | 4-amino-2-methyl-5-phosphomethylpyrimidine + ATP → 4-amino-2-methyl-5-diphosphomethylpyrimidine + ADP | cytoplasm | 2.7.1.49, 2.7.4.7 | THI20 or THI21 or THI22 | 10383756
thiamine-phosphate diphosphorylase | 4-amino-2-methyl-5-diphosphomethylpyrimidine + 4-methyl-5-(2-phosphonooxyethyl)thiazole + H+ → diphosphate + TMP | cytoplasm | 2.5.1.3, 2.7.1.50 | THI6 | -
thiamine-phosphate kinase | ATP + TMP → ADP + TDP | cytoplasm | - | - | -
thiaminase | H2O + thiamine → 4-amino-5-hydroxymethyl-2-methylpyrimidine + 5-(2-hydroxyethyl)-4-methylthiazole + H+ | cytoplasm | - | - | -
thiazole phosphate synthesis (ribose 5-phosphate) | H+ + L-cysteine + L-glycine + O-acetyl-L-homoserine + ribose-5-phosphate → 4-methyl-5-(2-phosphonooxyethyl)thiazole + acetate + ammonium + CO2 + gamma-aminobutyrate + 3 H2O + pyruvate | cytoplasm | - | - | -
thiazole phosphate synthesis (xylulose 5-phosphate) | D-xylulose 5-phosphate + H+ + L-cysteine + L-glycine + O-acetyl-L-homoserine → 4-methyl-5-(2-phosphonooxyethyl)thiazole + acetate + ammonium + CO2 + gamma-aminobutyrate + 3 H2O + pyruvate | cytoplasm | - | - | -
L-cysteine:sulfur-acceptor sulfurtransferase | (sulfur carrier)-H + L-cysteine ⇌ L-alanine + (sulfur carrier)-SH | mitochondrion | 2.8.1.7 | NFS1 | -

Subsystem: Thiamine metabolism